Valine, leucine and isoleucine degradation in an organism or community that the file does not name
Subsystem of 240612_draft_model (AzizBenA/iABA974_SoF1_GEM), a genome-scale metabolic model of an organism or community that the file does not name. It holds 9 reactions and 15 genes.
The model file names no subsystems; reactions are grouped by the subsystem or pathway that their identifiers have in BiGG, VMH, KEGG or MetaCyc, so a group may be only a fragment of its pathway.

reaction | equation | compartment | EC | gene rule | PMID
3-hydroxyacyl-CoA dehydratase (3-hydroxyisobutyryl-CoA) (mitochondria) | 2-Methylprop-2-enoyl-CoA + H2O → (S)-3-Hydroxyisobutyryl-CoA | cytosol | 4.2.1.17 | AAFOLC_07745 or AAFOLC_11600 or AAFOLC_21930 | -
2 Methylprop 2 enoyl CoA  2 Methylbut 2 enoyl CoA | Trans-2-Methylbut-2-enoyl-CoA + H2O → (S)-3-Hydroxy-2-methylbutyryl-CoA | cytosol | 4.2.1.17 | AAFOLC_07745 or AAFOLC_10700 or AAFOLC_11600 or AAFOLC_14765 or AAFOLC_21930 | -
3 hydroxyacyl CoA dehydrogenase  2 Methylacetoacetyl CoA | (S)-3-Hydroxy-2-methylbutyryl-CoA + NAD+ ⇌ 2-Methyl-3-acetoacetyl-CoA + H+ + NADH | cytosol | 1.1.1.178, 1.1.1.35 | AAFOLC_07995 or AAFOLC_15560 or AAFOLC_17065 | -
2-Methylacetyl-CoA thiolase | 2-Methyl-3-acetoacetyl-CoA + CoA → Acetyl-CoA + Propanoyl-CoA | cytosol | 2.3.1.16, 2.3.1.9 | AAFOLC_08035 or AAFOLC_17060 or AAFOLC_20240 | -
Methylcrotonoyl-CoA carboxylase | 3-Methylbut-2-enoyl-CoA + ATP + Bicarbonate → 3-Methylglutaconyl-CoA + ADP + H+ + Phosphate | cytosol | 6.4.1.4 | (AAFOLC_02830 and AAFOLC_02840) or (AAFOLC_02830 and AAFOLC_16750) | -
Methylglutaconyl-CoA hydratase | 3-Methylglutaconyl-CoA + H2O ⇌ Hydroxymethylglutaryl CoA | cytosol | 4.2.1.18 | AAFOLC_02835 | -
2-oxoisovalerate dehydrogenase (acylating; 4-methyl-2-oxopentaoate) | 4-Methyl-2-oxopentanoate + CoA + NAD+ ⇌ CO2 + Isovaleryl-CoA + NADH | cytosol | 1.2.1.25 | - | -
2-oxoisovalerate dehydrogenase (acylating; 3-methyl-2-oxobutanoate) | 3-Methyl-2-oxobutanoate + CoA + NAD+ → CO2 + Isobutyryl-CoA + NADH | cytosol | 1.2.1.25 | - | -
2-oxoisovalerate dehydrogenase (acylating; 3-methyl-2-oxopentanoate) | (S)-3-Methyl-2-oxopentanoate + CoA + NAD+ → 2-Methylbutanoyl-CoA + CO2 + NADH | cytosol | 1.2.1.25 | - | -

Genes: AAFOLC_07745, AAFOLC_11600, AAFOLC_21930, AAFOLC_10700, AAFOLC_14765, AAFOLC_07995, AAFOLC_15560, AAFOLC_17065, AAFOLC_08035, AAFOLC_17060, AAFOLC_20240, AAFOLC_02830, AAFOLC_02840, AAFOLC_16750, AAFOLC_02835